Caulo_base (Unsaif/metabolic_modelling_advancements): Pentose phosphate pathway
Organism: an organism or community that the file does not name
12 reactions and 10 genes.
The model file names no subsystems; reactions are grouped by the subsystem or pathway that their identifiers have in BiGG, VMH, KEGG or MetaCyc, so a group may be only a fragment of its pathway.

- Sedoheptulose 1,7-bisphosphate <-> Dihydroxyacetone phosphate + D-Erythrose 4-phosphate in the cytosol. Sedoheptulose 1,7-bisphosphate D-glyceraldehyde-3-phosphate-lyase (EC 4.1.2.13), encoded by YP_002518732.1.
- Glyceraldehyde 3-phosphate + Sedoheptulose 7-phosphate <-> D-Erythrose 4-phosphate + D-Fructose 6-phosphate in the cytosol. Transaldolase (EC 2.2.1.2), encoded by YP_002519102.1.
- D-Erythrose 4-phosphate + D-Xylulose 5-phosphate <-> D-Fructose 6-phosphate + Glyceraldehyde 3-phosphate in the cytosol. Transketolase (EC 2.2.1.1), encoded by YP_002519108.3.
- Alpha-D-Ribose 5-phosphate + D-Xylulose 5-phosphate <-> Glyceraldehyde 3-phosphate + Sedoheptulose 7-phosphate in the cytosol. Transketolase (EC 2.2.1.1), encoded by YP_002519108.3.
- D-Glucose 6-phosphate + NADP+ <-> 6-phospho-D-glucono-1,5-lactone + H+ + NADPH in the cytosol. Glucose 6-phosphate dehydrogenase (EC 1.1.1.49), encoded by YP_002517509.1.
- 6-phospho-D-glucono-1,5-lactone + H2O -> 6-Phospho-D-gluconate + H+ in the cytosol. 6-phosphogluconolactonase (EC 3.1.1.31), encoded by YP_002517508.1.
- 6-Phospho-D-gluconate -> 2-Dehydro-3-deoxy-D-gluconate 6-phosphate + H2O in the cytosol. 6-phosphogluconate dehydratase (EC 4.2.1.12), encoded by YP_002517507.1.
- 2-Dehydro-3-deoxy-D-gluconate 6-phosphate -> Glyceraldehyde 3-phosphate + Pyruvate in the cytosol. 2-dehydro-3-deoxy-phosphogluconate aldolase (EC 4.1.2.55), encoded by YP_002516935.1.
- D-Glucose 6-phosphate <-> Beta D glucose 6 phosphate in the cytosol. Glucose 6 phosphate isomerase (EC 5.3.1.9), encoded by YP_002515597.1.
- NADP+ + Beta D glucose 6 phosphate -> 6-phospho-D-glucono-1,5-lactone + H+ + NADPH in the cytosol. Beta-D-Glucose-6-phosphate NADP+ 1-oxoreductase (EC 1.1.1.49), encoded by YP_002517509.1.
- Alpha-D-Ribose 5-phosphate <-> D-Ribulose 5-phosphate in the cytosol. Ribose-5-phosphate isomerase (EC 5.3.1.6), encoded by YP_002517761.1.
- D-Ribulose 5-phosphate <-> D-Xylulose 5-phosphate in the cytosol. Ribulose 5-phosphate 3-epimerase (EC 5.1.3.1), encoded by YP_002515475.2.

Genes: YP_002516935.1, YP_002517507.1, YP_002518732.1, YP_002517509.1, YP_002515597.1, YP_002517508.1, YP_002515475.2, YP_002517761.1, YP_002519102.1, YP_002519108.3